Citrate cycle (TCA cycle) in Aliivibrio salmonicida
Subsystem of Aliivibrio_salmonicida_A_NWS_MAG_00012__testmultiplegenomes.RAST.fbamodel (TheMEMOLab/SalmonMicrobialGenomeAtlas_SMGA), a genome-scale metabolic model of Aliivibrio salmonicida. It holds 8 reactions and 6 genes.
The model file names no subsystems; reactions are grouped by the subsystem or pathway that their identifiers have in BiGG, VMH, KEGG or MetaCyc, so a group may be only a fragment of its pathway.

1. Succinate:CoA ligase (ADP-forming), EC 6.2.1.5
   ATP + CoA + Succinate <=> ADP + Phosphate + Succinyl-CoA  (cytosol_0)
   Genes: Aliivibrio_salmonicida_A_NWS_MAG_00012__testmultiplegenomes.RAST.CDS.2901

2. succinyl-CoA:enzyme N6-(dihydrolipoyl)lysine S-succinyltransferase, EC 2.3.1.61
   Succinyl-CoA + Dihydrolipoamide <=> CoA + S-Succinyldihydrolipoamide  (cytosol_0)
   Genes: Aliivibrio_salmonicida_A_NWS_MAG_00012__testmultiplegenomes.RAST.CDS.2900

3. 3-Carboxy-1-hydroxypropyl-ThPP:lipoamde, EC 1.2.4.2
   Lipoamide + 3-Carboxy-1-hydroxypropyl-ThPP <=> TPP + S-Succinyldihydrolipoamide  (cytosol_0)
   Genes: Aliivibrio_salmonicida_A_NWS_MAG_00012__testmultiplegenomes.RAST.CDS.2899

4. 2-Oxoglutarate:Thiamin diphosphate 2-oxidoreductase(decarboxylating, EC 1.2.4.2
   2-Oxoglutarate + TPP + H+ => CO2 + 3-Carboxy-1-hydroxypropyl-ThPP  (cytosol_0)
   Genes: Aliivibrio_salmonicida_A_NWS_MAG_00012__testmultiplegenomes.RAST.CDS.2899

5. S malate hydro lyase fumarate forming, EC 4.2.1.2
   L-Malate <=> H2O + Fumarate  (cytosol_0)
   Genes: Aliivibrio_salmonicida_A_NWS_MAG_00012__testmultiplegenomes.RAST.CDS.2715

6. Isocitrate:NADP+ oxidoreductase (decarboxylating), EC 1.1.1.42
   NADP + Isocitrate <=> NADPH + H+ + Oxalosuccinate  (cytosol_0)
   Genes: Aliivibrio_salmonicida_A_NWS_MAG_00012__testmultiplegenomes.RAST.CDS.1519

7. oxalosuccinate carboxy lyase 2 oxoglutarate forming, EC 1.1.1.42, 4.1.1.-
   H+ + Oxalosuccinate => CO2 + 2-Oxoglutarate  (cytosol_0)
   Genes: Aliivibrio_salmonicida_A_NWS_MAG_00012__testmultiplegenomes.RAST.CDS.1519

8. acetyl CoA oxaloacetate C acetyltransferase thioester hydrolysing, EC 2.3.3.1, 2.3.3.16, 2.3.3.3
   H2O + Acetyl-CoA + Oxaloacetate => CoA + H+ + Citrate  (cytosol_0)
   Genes: Aliivibrio_salmonicida_A_NWS_MAG_00012__testmultiplegenomes.RAST.CDS.2894

Genes: Aliivibrio_salmonicida_A_NWS_MAG_00012__testmultiplegenomes.RAST.CDS.1519, Aliivibrio_salmonicida_A_NWS_MAG_00012__testmultiplegenomes.RAST.CDS.2899, Aliivibrio_salmonicida_A_NWS_MAG_00012__testmultiplegenomes.RAST.CDS.2900, Aliivibrio_salmonicida_A_NWS_MAG_00012__testmultiplegenomes.RAST.CDS.2901, Aliivibrio_salmonicida_A_NWS_MAG_00012__testmultiplegenomes.RAST.CDS.2715, Aliivibrio_salmonicida_A_NWS_MAG_00012__testmultiplegenomes.RAST.CDS.2894